Generated by homology with MetaCyc database (JunGeng/Microbiota-D3): superpathway of fermentation (Chlamydomonas reinhardtii)
Organism: Lancefieldella rimae ATCC 49626
3 reactions and 3 genes.

1. D-lactate dehydrogenase, EC 1.1.1.28
   NADH + H+ + pyruvate => (R)-lactate + NAD+  (system)
   Genes: ATORI0001_RS05180
   Rhea 16371; KEGG R00704

2. acetate kinase, EC 2.7.2.1
   acetate + ATP <=> acetyl phosphate + ADP  (system)
   Genes: ATORI0001_RS00345
   Rhea 11355; KEGG R00315

3. phosphate acetyltransferase;phosphotransacetylase, EC 2.3.1.8
   acetyl-CoA + phosphate <=> acetyl phosphate + CoA  (system)
   Genes: pta
   Rhea 19524; KEGG R00230